Alternate Carbon Metabolism in Mobiluncus curtisii ATCC 43063
Subsystem of EMBL GEMs Mobiluncus curtisii ATCC 43063, a genome-scale metabolic model of Mobiluncus curtisii ATCC 43063. It holds 65 reactions and 42 genes.
The model file names no subsystems; reactions are grouped by the subsystem or pathway that their identifiers have in BiGG, VMH, KEGG or MetaCyc, so a group may be only a fragment of its pathway.

1. S-Propane-1,2-diol facilitated transport
   (S)-Propane-1,2-diol [extracellular space] ⇌ (S)-Propane-1,2-diol [cytosol]

2. 5-dehydro-D-gluconate reductase, EC 1.1.1.69
   5-Dehydro-D-gluconate + H+ + NADPH ⇌ D-Gluconate + NADP+  (cytosol)
   Genes: HMPREF0573_RS03135

3. Gluconokinase, EC 2.7.1.12
   ATP + D-Gluconate → 6-Phospho-D-gluconate + ADP + H+  (cytosol)
   Genes: HMPREF0573_RS03150

4. N-acetylmuramate 6-phosphate hydrolase, EC 4.2.1.126
   N-acetylmuramate 6-phosphate + H2O → N-Acetyl-D-glucosamine 6-phosphate + D-Lactate  (cytosol)

5. N-acetylglucosamine-6-phosphate deacetylase, EC 3.5.1.25
   N-Acetyl-D-glucosamine 6-phosphate + H2O → Acetate + D-Glucosamine 6-phosphate  (cytosol)
   Genes: nagA

6. Glucosamine-6-phosphate deaminase, EC 3.5.99.6
   D-Glucosamine 6-phosphate + H2O → D-Fructose 6-phosphate + Ammonium  (cytosol)
   Genes: HMPREF0573_RS04760 or nagB

7. Mannose-6-phosphate isomerase, EC 5.3.1.8
   D-Mannose 6-phosphate ⇌ D-Fructose 6-phosphate  (cytosol)
   Genes: HMPREF0573_RS00830 or manA

8. N-acetylmannosamine 6-phosphate epimerase, EC 5.1.3.9
   N-Acetyl-D-mannosamine 6-phosphate ⇌ N-Acetyl-D-glucosamine 6-phosphate  (cytosol)

9. Alcohol dehydrogenase (glycerol), EC 1.1.1.72
   D-Glyceraldehyde + H+ + NADH ⇌ Glycerol + NAD+  (cytosol)
   Genes: WP_004006838.1

10. Glycerol kinase, EC 2.7.1.30
   ATP + Glycerol → ADP + Glycerol 3-phosphate + H+  (cytosol)
   Genes: glpK

11. N-acetyl-D-mannosamine kinase, EC 2.7.1.60
   N-Acetyl-D-mannosamine + ATP → N-Acetyl-D-mannosamine 6-phosphate + ADP + H+  (cytosol)

12. Arginine deiminase, EC 3.5.3.6
   L-Arginine + H2O → L-Citrulline + Ammonium  (cytosol)
   Genes: HMPREF0573_RS09300

13. Deoxyribokinase, EC 2.7.1.15
   ATP + Deoxyribose → 2-Deoxy-D-ribose 5-phosphate + ADP + H+  (cytosol)
   Genes: WP_004007910.1

14. Deoxyribose-phosphate aldolase, EC 4.1.2.4
   2-Deoxy-D-ribose 5-phosphate → Acetaldehyde + Glyceraldehyde 3-phosphate  (cytosol)

15. Tagatose-bisphosphate aldolase, EC 4.1.2.40
   D-Tagatose 1,6-biphosphate ⇌ Dihydroxyacetone phosphate + Glyceraldehyde 3-phosphate  (cytosol)

16. D(-)-tartrate dehydratase, EC 4.2.1.81
   D-tartrate → H2O + Oxaloacetate  (cytosol)
   Genes: HMPREF0573_RS01145

17. 2-methylcitrate synthase, EC 2.3.3.5
   H2O + Oxaloacetate + Propanoyl-CoA → 2-Methylcitrate + CoA + H+  (cytosol)

18. 2-methylcitrate dehydratase, EC 4.2.1.79
   2-Methylcitrate → Cis-2-Methylaconitate + H2O  (cytosol)

19. 2-methylisocitrate dehydratase, EC 4.2.1.99
   Cis-2-Methylaconitate + H2O ⇌ Methylisocitrate  (cytosol)
   Genes: acnA

20. Methylisocitrate lyase, EC 4.1.3.30
   Methylisocitrate ⇌ Pyruvate + Succinate  (cytosol)

21. Fructose-1-phosphate kinase, EC 2.7.1.56
   ATP + D-Fructose 1-phosphate → ADP + D-Fructose 1,6-bisphosphate + H+  (cytosol)
   Genes: HMPREF0573_RS04750

22. A-galactosidase (melibiose), EC 3.2.1.22
   H2O + Melibiose → D-Galactose + D-Glucose  (cytosol)
   Genes: yicI or HMPREF0573_RS01230

23. Galactokinase, EC 2.7.1.6
   ATP + D-Galactose ⇌ ADP + Alpha-D-Galactose 1-phosphate + H+  (cytosol)
   Genes: galK

24. UDPglucose--hexose-1-phosphate uridylyltransferase, EC 2.7.7.12
   Alpha-D-Galactose 1-phosphate + UDPglucose ⇌ D-Glucose 1-phosphate + UDPgalactose  (cytosol)

25. Maltodextrin phosphorylase (maltopentaose), EC 2.4.1.1
   Maltopentaose + Phosphate ⇌ D-Glucose 1-phosphate + Maltotetraose  (cytosol)

26. Maltodextrin phosphorylase (maltohexaose), EC 2.4.1.1
   Maltohexaose + Phosphate ⇌ D-Glucose 1-phosphate + Maltopentaose  (cytosol)

27. Maltodextrin phosphorylase (maltoheptaose), EC 2.4.1.1
   Maltoheptaose + Phosphate ⇌ D-Glucose 1-phosphate + Maltohexaose  (cytosol)

28. Phosphoglucomutase, EC 5.4.2.5
   D-Glucose 1-phosphate ⇌ D-Glucose 6-phosphate  (cytosol)
   Genes: glmM or pgm or WP_081458836.1

29. Alpha,alpha-trehalose-phosphate synthase (UDP-forming), EC 2.4.1.15
   D-Glucose 6-phosphate + UDPglucose → H+ + Alpha,alpha'-Trehalose 6-phosphate + UDP  (cytosol)

30. Trehalose-6-phosphate hydrolase, EC 3.2.1.93
   H2O + Alpha,alpha'-Trehalose 6-phosphate → D-Glucose 6-phosphate + D-Glucose  (cytosol)
   Genes: WP_004008271.1 or WP_041798142.1

31. Xylose isomerase, EC 5.3.1.5
   D-Glucose ⇌ D-Fructose  (cytosol)
   Genes: xylA

32. Hexokinase (D-fructose:ATP), EC 2.7.1.4
   ATP + D-Fructose → ADP + D-Fructose 6-phosphate + H+  (cytosol)
   Genes: HMPREF0573_RS07360

33. Amylomaltase (maltohexaose), EC 2.4.1.25
   Maltose + Maltohexaose → D-Glucose + Maltoheptaose  (cytosol)
   Genes: malQ

34. Maltodextrin glucosidase (maltoheptaose), EC 3.2.1.20
   H2O + Maltoheptaose → D-Glucose + Maltohexaose  (cytosol)
   Genes: WP_004008271.1 or yicI

35. Maltodextrin glucosidase (maltohexaose), EC 3.2.1.20
   H2O + Maltohexaose → D-Glucose + Maltopentaose  (cytosol)
   Genes: WP_004008271.1 or yicI

36. Amylomaltase (maltopentaose), EC 2.4.1.25
   Maltose + Maltopentaose → D-Glucose + Maltohexaose  (cytosol)
   Genes: malQ

37. Maltodextrin glucosidase (maltopentaose), EC 3.2.1.74
   H2O + Maltopentaose → D-Glucose + Maltotetraose  (cytosol)
   Genes: WP_004008271.1 or yicI

38. Amylomaltase (maltotetraose), EC 2.4.1.25
   Maltose + Maltotetraose → D-Glucose + Maltopentaose  (cytosol)
   Genes: malQ

39. Maltodextrin glucosidase (maltotetraose)
   H2O + Maltotetraose → D-Glucose + Maltotriose  (cytosol)
   Genes: WP_004008271.1 or yicI

40. Amylomaltase (maltotriose), EC 2.4.1.25
   Maltose + Maltotriose → D-Glucose + Maltotetraose  (cytosol)
   Genes: malQ

41. Maltodextrin glucosidase (maltotriose), EC 3.2.1.20
   H2O + Maltotriose → D-Glucose + Maltose  (cytosol)
   Genes: WP_004008271.1 or yicI

42. Maltose trehalose isomerase, EC 5.4.99.16
   Trehalose ⇌ Maltose  (cytosol)
   Genes: WP_004008271.1

43. UDPglucose 4-epimerase, EC 5.1.3.2
   UDPglucose ⇌ UDPgalactose  (cytosol)
   Genes: galE

44. Galactitol-1-phosphate dehydrogenase, EC 1.1.1.251, 1.1.1.
   Galactitol 1-phosphate + NAD+ ⇌ H+ + NADH + D-Tagatose 6-phosphate  (cytosol)

45. Phosphofructokinase, EC 2.7.1.56
   ATP + D-Tagatose 6-phosphate → ADP + H+ + D-Tagatose 1,6-biphosphate  (cytosol)
   Genes: HMPREF0573_RS08795 or HMPREF0573_RS01315 or HMPREF0573_RS04750

46. Hydroxypyruvate reductase (NADH), EC 1.1.1.81
   H+ + Hydroxypyruvate + NADH → (R)-Glycerate + NAD+  (cytosol)
   Genes: HMPREF0573_RS03145

47. L-idonate 5-dehydrogenase, EC 1.1.1.366
   5-Dehydro-D-gluconate + H+ + NADH ⇌ L-Idonate + NAD+  (cytosol)
   Genes: HMPREF0573_RS03130

48. L-indonate 5-dehydrogenase (NADP), EC 1.1.1.264
   5-Dehydro-D-gluconate + H+ + NADPH → L-Idonate + NADP+  (cytosol)
   Genes: HMPREF0573_RS03130

49. B-galactosidase, EC 3.2.1.23
   H2O + Lactose → D-Galactose + D-Glucose  (cytosol)
   Genes: HMPREF0573_RS01210 or HMPREF0573_RS04845

50. 2-Oxobutanoate formate lyase, EC 2.3.1.54
   2-Oxobutanoate + CoA → Formate + Propanoyl-CoA  (cytosol)
   Genes: HMPREF0573_RS01460 or (pflA and HMPREF0573_RS01460)

51. Phosphate acetyltransferase, EC 2.3.1.8
   Phosphate + Propanoyl-CoA → CoA + Propanoyl phosphate  (cytosol)
   Genes: WP_013188662.1

52. Propionate kinase, EC 2.7.2.15
   ADP + Propanoyl phosphate ⇌ ATP + Propionate (n-C3:0)  (cytosol)
   Genes: HMPREF0573_RS01115

53. Acetate-CoA ligase (ADP-forming), EC 6.2.1.13
   ATP + CoA + Propionate (n-C3:0) → ADP + Phosphate + Propanoyl-CoA  (cytosol)

54. Phosphoglycolate phosphatase, EC 3.1.3.18
   2-Phosphoglycolate + H2O → Glycolate + Phosphate  (cytosol)
   Genes: HMPREF0573_RS07340

55. Phosphomannomutase, EC 5.4.2.8
   D-Mannose 1-phosphate ⇌ D-Mannose 6-phosphate  (cytosol)
   Genes: glmM or HMPREF0573_RS08865

56. Mannose 6-phosphate phosphatase
   H2O + D-Mannose 6-phosphate → D-Mannose + Phosphate  (cytosol)
   Genes: HMPREF0573_RS09270

57. Hexokinase (D-mannose:ATP), EC 2.7.1.7
   ATP + D-Mannose → ADP + H+ + D-Mannose 6-phosphate  (cytosol)

58. Ribokinase, EC 2.7.1.15
   ATP + D-Ribose → ADP + H+ + Alpha-D-Ribose 5-phosphate  (cytosol)
   Genes: WP_004007910.1

59. Sucrose hydrolyzing enzyme, EC 3.2.1.48
   H2O + Sucrose → D-Fructose + D-Glucose  (cytosol)
   Genes: WP_004008271.1

60. 3-methyl-2-oxobutanoate dehydrogenase (ferredoxin)
   3-Methyl-2-oxobutanoate + CoA + Ferredoxin (oxidized form 4:2) ⇌ CO2 + H+ + Isobutyryl-CoA + Ferredoxin (reduced form 4:2)  (cytosol)

61. Xylose isomerase, EC 5.3.1.5
   D-Xylose ⇌ D-Xylulose  (cytosol)
   Genes: xylA

62. Xylulokinase, EC 2.7.1.17
   ATP + D-Xylulose → ADP + H+ + D-Xylulose 5-phosphate  (cytosol)
   Genes: HMPREF0573_RS01475 or HMPREF0573_RS07780

63. L-ribulose-phosphate 4-epimerase, EC 5.1.3.4
   L-Ribulose 5-phosphate ⇌ D-Xylulose 5-phosphate  (cytosol)
   Genes: HMPREF0573_RS01465

64. L-xylulokinase, EC 2.7.1.53
   ATP + L-Xylulose → ADP + H+ + L-Xylulose 5-phosphate  (cytosol)

65. L-xylulose 5-phosphate 3-epimerase, EC 5.1.3.22
   L-Xylulose 5-phosphate → L-Ribulose 5-phosphate  (cytosol)
   Genes: HMPREF0573_RS01465

Genes: HMPREF0573_RS03135, nagA, WP_004006838.1, malQ, HMPREF0573_RS09300, WP_004007910.1, HMPREF0573_RS01145, HMPREF0573_RS04750, HMPREF0573_RS04760, nagB, galK, yicI, HMPREF0573_RS01230, glpK, HMPREF0573_RS03150, HMPREF0573_RS07360, HMPREF0573_RS03145, HMPREF0573_RS03130, HMPREF0573_RS01210, HMPREF0573_RS04845, HMPREF0573_RS00830, manA, acnA, WP_004008271.1, HMPREF0573_RS09270, HMPREF0573_RS01460, pflA, HMPREF0573_RS08795, HMPREF0573_RS01315, HMPREF0573_RS07340, glmM, pgm, WP_081458836.1, HMPREF0573_RS08865, HMPREF0573_RS01115, WP_013188662.1, HMPREF0573_RS01465, WP_041798142.1, galE, xylA, HMPREF0573_RS01475, HMPREF0573_RS07780